Lysine biosynthesis - Halomonas sp. TD01
KEGG pathway hbp00300
Organism: Halomonas sp. TD01 (Prokaryotes > Bacteria > other Gammaproteobacteria > Halomonas)
Projected from a reference pathway through KEGG orthologs, so not all of it need apply to this organism.
Class: Metabolism > Amino acid metabolism

Lysine biosynthesis, succinyl-DAP pathway, aspartate => lysine (module M00016, complete in this genome):
Step 1: L-Aspartate => 4-Phospho-L-aspartate. ATP + L-Aspartate <=> ADP + 4-Phospho-L-aspartate (R00480, EC 2.7.2.4). Catalysed by aspartate kinase: HPTD01_415.
Step 2: 4-Phospho-L-aspartate => L-Aspartate 4-semialdehyde. L-Aspartate 4-semialdehyde + Orthophosphate + NADP+ <=> 4-Phospho-L-aspartate + NADPH + H+ (R02291, EC 1.2.1.11). Catalysed by aspartate-semialdehyde dehydrogenase: HPTD01_3358.
Step 3: L-Aspartate 4-semialdehyde => (2S,4S)-4-Hydroxy-2,3,4,5-tetrahydrodipicolinate. L-Aspartate 4-semialdehyde + Pyruvate <=> (2S,4S)-4-Hydroxy-2,3,4,5-tetrahydrodipicolinate + H2O (R10147, EC 4.3.3.7). Catalysed by 4-hydroxy-tetrahydrodipicolinate synthase: HPTD01_1882, HPTD01_2262.
Step 4: (2S,4S)-4-Hydroxy-2,3,4,5-tetrahydrodipicolinate => 2,3,4,5-Tetrahydrodipicolinate. 2,3,4,5-Tetrahydrodipicolinate + NAD+ + H2O <=> (2S,4S)-4-Hydroxy-2,3,4,5-tetrahydrodipicolinate + NADH + H+ (R04198, EC 1.17.1.8). Catalysed by 4-hydroxy-tetrahydrodipicolinate reductase: HPTD01_814. Alternatively: 2,3,4,5-Tetrahydrodipicolinate + NADP+ + H2O <=> (2S,4S)-4-Hydroxy-2,3,4,5-tetrahydrodipicolinate + NADPH + H+ (R04199, EC 1.17.1.8). Catalysed by 4-hydroxy-tetrahydrodipicolinate reductase: HPTD01_814.
Step 5: 2,3,4,5-Tetrahydrodipicolinate => N-Succinyl-2-L-amino-6-oxoheptanedioate. Succinyl-CoA + 2,3,4,5-Tetrahydrodipicolinate + H2O <=> CoA + N-Succinyl-2-L-amino-6-oxoheptanedioate (R04365, EC 2.3.1.117). Catalysed by 2,3,4,5-tetrahydropyridine-2,6-dicarboxylate N-succinyltransferase: HPTD01_641.
Step 6: N-Succinyl-2-L-amino-6-oxoheptanedioate <=> N-Succinyl-LL-2,6-diaminoheptanedioate. N-Succinyl-LL-2,6-diaminoheptanedioate + 2-Oxoglutarate <=> N-Succinyl-2-L-amino-6-oxoheptanedioate + L-Glutamate (R04475, EC 2.6.1.17). Catalysed by acetylornithine/N-succinyldiaminopimelate aminotransferase: HPTD01_2189; N-succinyldiaminopimelate aminotransferase: HPTD01_639.
Step 7: N-Succinyl-LL-2,6-diaminoheptanedioate => LL-2,6-Diaminoheptanedioate. N-Succinyl-LL-2,6-diaminoheptanedioate + H2O <=> Succinate + LL-2,6-Diaminoheptanedioate (R02734, EC 3.5.1.18). Catalysed by succinyl-diaminopimelate desuccinylase: HPTD01_642.
Step 8: LL-2,6-Diaminoheptanedioate <=> meso-2,6-Diaminoheptanedioate (R02735, EC 5.1.1.7). Catalysed by diaminopimelate epimerase: HPTD01_1266.
Step 9: meso-2,6-Diaminoheptanedioate => L-Lysine. meso-2,6-Diaminoheptanedioate <=> L-Lysine + CO2 (R00451, EC 4.1.1.20). Catalysed by diaminopimelate decarboxylase: HPTD01_1265.

Further reactions:
* meso-2,6-Diaminoheptanedioate => UDP-N-acetylmuramoyl-L-alanyl-gamma-D-glutamyl-meso-2,6-diaminopimelate. ATP + UDP-N-acetylmuramoyl-L-alanyl-D-glutamate + meso-2,6-Diaminoheptanedioate <=> ADP + Orthophosphate + UDP-N-acetylmuramoyl-L-alanyl-gamma-D-glutamyl-meso-2,6-diaminopimelate (R02788, EC 6.3.2.13). Catalysed by UDP-N-acetylmuramoyl-L-alanyl-D-glutamate--2,6-diaminopimelate ligase: HPTD01_2662.
* UDP-N-acetylmuramoyl-L-alanyl-gamma-D-glutamyl-meso-2,6-diaminopimelate => UDP-N-acetylmuramoyl-L-alanyl-D-glutamyl-6-carboxy-L-lysyl-D-alanyl-D-alanine. ATP + UDP-N-acetylmuramoyl-L-alanyl-gamma-D-glutamyl-meso-2,6-diaminopimelate + D-Alanyl-D-alanine <=> ADP + Orthophosphate + UDP-N-acetylmuramoyl-L-alanyl-D-glutamyl-6-carboxy-L-lysyl-D-alanyl-D-alanine (R04617, EC 6.3.2.10). Catalysed by UDP-N-acetylmuramoyl-tripeptide--D-alanyl-D-alanine ligase: HPTD01_2663.
* L-Homoserine <=> L-Aspartate 4-semialdehyde. L-Homoserine + NAD+ <=> L-Aspartate 4-semialdehyde + NADH + H+ (R01773, EC 1.1.1.3). Catalysed by homoserine dehydrogenase: HPTD01_690.
* L-Homoserine <=> L-Aspartate 4-semialdehyde. L-Homoserine + NADP+ <=> L-Aspartate 4-semialdehyde + NADPH + H+ (R01775, EC 1.1.1.3). Catalysed by homoserine dehydrogenase: HPTD01_690.

Modules complete in this genome:
* Lysine biosynthesis, succinyl-DAP pathway, aspartate => lysine (M00016)
